One subsystem of output_pathwaytools_LF82 (PaulineGHG/aucomana), a genome-scale metabolic model of an organism or community that the file does not name: 7 reactions and 6 genes.

- 4-(cytidine 5'-diphospho)-2-C-methyl-D-erythritol + ATP => H+ + 2-phospho-4-(cytidine 5'-diphospho)-2-C-methyl-D-erythritol + ADP in the cytosol. 4-diphosphocytidyl-2-C-methyl-D-erythritol kinase, encoded by LF82_1128.
- 2-phospho-4-(cytidine 5'-diphospho)-2-C-methyl-D-erythritol => 2-C-methyl-D-erythritol-2,4-cyclodiphosphate + CMP in the cytosol. 2-C-methyl-D-erythritol 2,4-cyclodiphosphate synthase, encoded by LF82_1129.
- 2-C-methyl-D-erythritol 4-phosphate + NADP+ <=> 1-deoxy-D-xylulose 5-phosphate + NADPH + H+ in the cytosol. 1-deoxy-D-xylulose 5-phosphate reductoisomerase, encoded by LF82_0535.
- H+ + pyruvate + D-glyceraldehyde 3-phosphate => 1-deoxy-D-xylulose 5-phosphate + CO2 in the cytosol. 1-deoxy-D-xylulose-5-phosphate synthase, encoded by LF82_0536.
- (E)-4-hydroxy-3-methylbut-2-en-1-yl diphosphate + 2 a reduced ferredoxin [iron-sulfur] cluster + 2 H+ => isopentenyl diphosphate + 2 an oxidized ferredoxin [iron-sulfur] cluster + H2O in the cytosol. 4-hydroxy-3-methylbut-2-enyl diphosphate reductase, encoded by LF82_1131.
- isopentenyl diphosphate <=> prenyl diphosphate in the cytosol. Isopentenyl-diphosphate Delta-isomerase, encoded by LF82_1088.
- (E)-4-hydroxy-3-methylbut-2-en-1-yl diphosphate + 2 a reduced ferredoxin [iron-sulfur] cluster + 2 H+ => prenyl diphosphate + 2 an oxidized ferredoxin [iron-sulfur] cluster + H2O in the cytosol. 4-hydroxy-3-methylbut-2-enyl diphosphate reductase, encoded by LF82_1131.

Genes: LF82_1128, LF82_0535, LF82_0536, LF82_1088, LF82_1131, LF82_1129

Subsystem: methylerythritol phosphate pathway I